One subsystem of AGORA 1.03 Alistipes putredinis DSM 17216, a genome-scale metabolic model of Alistipes putredinis DSM 17216: 4 reactions and 2 genes.

reaction | equation | compartment | EC | gene rule | PMID
Arogenate dehydrogenase (NAD+) | L-Arogenate + Nicotinamide adenine dinucleotide <=> carbon dioxide + Nicotinamide adenine dinucleotide - reduced + L-tyrosine | cytosol | - | g.1522.peg.1761 | -
Tyrosine Transaminase | 2-Oxoglutarate + L-tyrosine <=> 3-(4-hydroxyphenyl)pyruvate + L-glutamate(1-) | cytosol | 2.6.1.1, 2.6.1.5, 2.6.1.57 | g.1522.peg.1521 | -
prephenate dehydrogenase | Nicotinamide adenine dinucleotide + Prephenate => 3-(4-hydroxyphenyl)pyruvate + carbon dioxide + Nicotinamide adenine dinucleotide - reduced | cytosol | 1.3.1.12 | g.1522.peg.1761 | -
PrephenateNADP+ oxidoreductase(decarboxylating) | Nicotinamide adenine dinucleotide phosphate + Prephenate => 3-(4-hydroxyphenyl)pyruvate + carbon dioxide + Nicotinamide adenine dinucleotide phosphate - reduced | cytosol | 1.3.1.13 | g.1522.peg.1761 | -

Genes: g.1522.peg.1761, g.1522.peg.1521

Subsystem: Tyrosine metabolism